Transport, solvent extrusion in an organism or community that the file does not name
Subsystem of SRR9220161.asm1 (Gibbons-Lab/2021_microbiome_course_data), a genome-scale metabolic model of an organism or community that the file does not name. It holds 19 reactions and 10 genes.
The model file names no subsystems; reactions are grouped by the subsystem or pathway that their identifiers have in BiGG, VMH, KEGG or MetaCyc, so a group may be only a fragment of its pathway.

1. Ampicilin  transport out via proton antiport TtgABC system  cytoplasmexternal (APCt5)
   Ampicillin [cytosol] + H+ [periplasm] → Ampicillin [extracellular space] + H+ [cytosol]
   Genes: (k141_133_10 and k141_236_17 and k141_236_18) or (k141_55_28 and k141_55_29 and k141_55_30)

2. Ampicilin  transport out via proton antiport TtgABC system  periplasmexternal (APCt6)
   Ampicillin [periplasm] + H+ [periplasm] → Ampicillin [extracellular space] + H+ [cytosol]
   Genes: (k141_133_10 and k141_236_17 and k141_236_18) or (k141_55_28 and k141_55_29 and k141_55_30)

3. Chloramphenicol extrusion (CMt2ex)
   Chloramphenicol [cytosol] + H+ [periplasm] → Chloramphenicol [extracellular space] + H+ [cytosol]
   Genes: (k141_133_10 and k141_236_17 and k141_236_18) or (k141_55_28 and k141_55_29 and k141_55_30)

4. Chloramphenicol extrusion via ABC system (CMtexabc)
   ATP [cytosol] + Chloramphenicol [cytosol] + H2O [cytosol] → ADP [cytosol] + Chloramphenicol [extracellular space] + H+ [cytosol] + Phosphate [cytosol]
   Genes: k141_251_10

5. Formaldehyde extrusion pump (FALDep)
   Formaldehyde [cytosol] + H+ [periplasm] → Formaldehyde [extracellular space] + H+ [cytosol]
   Genes: k141_138_18 and k141_236_18

6. Formaldehyde extrusion  pp (FALDtpp2)
   Formaldehyde [cytosol] + H+ [periplasm] → Formaldehyde [periplasm] + H+ [cytosol]
   Genes: k141_71_19

7. Indole 3 acetic acid export  periplasm (IND3ACtpp)
   H+ [periplasm] + Indole 3 acetate [cytosol] → H+ [cytosol] + Indole 3 acetate [periplasm]

8. Indole transport out via proton antiport  cytosolexternal (INDOLEt5)
   H+ [periplasm] + Indole [cytosol] → H+ [cytosol] + Indole [extracellular space]
   Genes: (k141_133_10 and k141_236_17 and k141_236_18) or (k141_55_28 and k141_55_29 and k141_55_30)

9. Indole transport out via proton antiport  periplasmexternal (INDOLEt6)
   H+ [periplasm] + Indole [periplasm] → H+ [cytosol] + Indole [extracellular space]
   Genes: (k141_133_10 and k141_236_17 and k141_236_18) or (k141_55_28 and k141_55_29 and k141_55_30)

10. M xylene  transport out via proton antiport  cytosolexternal (MXYLt5)
   H+ [periplasm] + M-Xylene [cytosol] → H+ [cytosol] + M-Xylene [extracellular space]
   Genes: (k141_133_10 and k141_236_17 and k141_236_18) or (k141_55_28 and k141_55_29 and k141_55_30)

11. M xylene transport out via proton antiport  periplasmexternal (MXYLt6)
   H+ [periplasm] + M-Xylene [periplasm] → H+ [cytosol] + M-Xylene [extracellular space]
   Genes: (k141_133_10 and k141_236_17 and k141_236_18) or (k141_55_28 and k141_55_29 and k141_55_30)

12. Phenylethanol extrusiont via ABC system (PEALtabc)
   ATP [cytosol] + H2O [cytosol] + Phenylethyl alcohol [cytosol] → ADP [cytosol] + H+ [cytosol] + Phenylethyl alcohol [extracellular space] + Phosphate [cytosol]
   Genes: k141_251_10

13. P xylene  transport out via proton antiport  cytosolexternal (PXYLt5)
   H+ [periplasm] + P-methyltoluene [cytosol] → H+ [cytosol] + P-methyltoluene [extracellular space]
   Genes: (k141_133_10 and k141_236_17 and k141_236_18) or (k141_55_28 and k141_55_29 and k141_55_30)

14. P xylene transport out via proton antiport  periplasmexternal (PXYLt6)
   H+ [periplasm] + P-methyltoluene [periplasm] → H+ [cytosol] + P-methyltoluene [extracellular space]
   Genes: (k141_133_10 and k141_236_17 and k141_236_18) or (k141_55_28 and k141_55_29 and k141_55_30)

15. Toluene  transport out via proton antiport  cytosolexternal (TOLt5)
   H+ [periplasm] + Toluene [cytosol] → H+ [cytosol] + Toluene [extracellular space]
   Genes: (k141_133_10 and k141_236_17 and k141_236_18) or (k141_55_28 and k141_55_29 and k141_55_30)

16. Toluene  transport out via proton antiport  cytosolperiplasm (TOLt7)
   H+ [periplasm] + Toluene [cytosol] → H+ [cytosol] + Toluene [periplasm]
   Genes: k141_98_40

17. Toluene transport out via proton antiport  periplasmexternal (TOLt6)
   H+ [periplasm] + Toluene [periplasm] → H+ [cytosol] + Toluene [extracellular space]
   Genes: (k141_133_10 and k141_236_17 and k141_236_18) or (k141_55_28 and k141_55_29 and k141_55_30)

18. Tetracycline transport via TtgABC  system (TTRCYCt5)
   H+ [periplasm] + Tetracycline [cytosol] → H+ [cytosol] + Tetracycline [extracellular space]
   Genes: (k141_133_10 and k141_236_17 and k141_236_18) or (k141_55_28 and k141_55_29 and k141_55_30)

19. Tetracycline Efflux  MSF (TTRCYCt7pp)
   H+ [periplasm] + Tetracycline [cytosol] → H+ [cytosol] + Tetracycline [periplasm]
   Genes: k141_98_40